Urea cycle in Escherichia coli 2860050
Subsystem of AGORA2 Escherichia coli 2860050, a genome-scale metabolic model of Escherichia coli 2860050, version 2.01. It holds 10 reactions and 21 genes.

1. N-acetylglutamate synthase (ACGS), EC 2.3.1.1
   Acetyl-CoA + L-glutamate -> N-acetyl-L-glutamate(2-) + CoA + H+  (cytosol)
   Genes: 1116021.3.3121_1.peg
   MetaNetX MNXR30582

2. Acetylornithine deacetylase, reversible (ACODAr), EC 3.5.1.14, 3.5.1.16
   N(2)-acetyl-L-ornithine + H2O <-> Acetate + Ornithine  (cytosol)
   Genes: 1116021.3.1492_14.peg or 1116021.3.2000_10.peg or 1116021.3.2932_14.peg or 1116021.3.3763_8.peg
   MetaNetX MNXR30607

3. Glycine Amidinotransferase, Cytosolic (GLYAMDTRc), EC 2.1.4.1
   L-arginine + Glycine <-> guanidinoacetic acid + Ornithine  (cytosol)
   Genes: EC2860050_RS13710 or WP_000130189.1 or EC2860050_RS22210 or EC2860050_RS04440 or EC2860050_RS00020
   MetaNetX MNXR100312

4. ornithine carbamoyltransferase (OCBT), EC 2.1.3.3
   Carbamoyl phosphate + Ornithine <-> L-citrulline + H+ + phosphate  (cytosol)
   Genes: 1116021.3.4722_21.peg
   MetaNetX MNXR51003

5. Ornithine Decarboxylase (ORNDC), EC 4.1.1.17
   H+ + Ornithine -> CO2 + Putrescine  (cytosol)
   Genes: (WP_001297242.1 or WP_001667808.1 or EC2860050_RS16695 or EC2860050_RS03175) or (WP_001636588.1 or EC2860050_RS15920)
   Rhea 22967; KEGG R00670; MetaNetX MNXR102209

6. Spermidine Synthase (SPMS), EC 2.5.1.16
   S-Adenosylmethioninamine + Putrescine -> 5-Methylthioadenosine + H+ + Spermidine  (cytosol)
   Genes: EC2860050_RS00585
   KEGG R01920; MetaNetX MNXR95860

7. N-acetyl-g-glutamyl-phosphate reductase (AGPR), EC 1.2.1.38
   2-acetamido-5-oxopentanoate + NADP+ + phosphate <-> N-acetyl-L-gamma-glutamyl phosphate(3-) + H+ + NADPH  (cytosol)
   Genes: 1116021.3.4385_5.peg
   MetaNetX MNXR571

8. Arginase (ARGN), EC 3.5.3.1
   L-arginine + H2O -> Ornithine + Urea  (cytosol)
   Genes: WP_071607656.1
   Rhea 20572; KEGG R00551; MetaNetX MNXR95945

9. L-Glutamate 5-Semialdehyde Dehydratase (Spontaneous) (G5SADs)
   L-Glutamate 5-semialdehyde -> 1-Pyrroline-5-carboxylate + H2O + H+  (cytosol)
   Rhea 28237; KEGG R03314; MetaNetX MNXR99897

10. L-Glutamine:Pyruvate Aminotransferase (r0156), EC 2.6.1.15
   L-glutamine + Pyruvate -> 2-oxoglutaramate + L-alanine  (cytosol)
   Genes: WP_000069226.1
   KEGG R00576; MetaNetX MNXR105309